Plant polysaccharide degradation in Catenibacterium mitsuokai DSM 15897
Subsystem of AGORA2 Catenibacterium mitsuokai DSM 15897, a genome-scale metabolic model of Catenibacterium mitsuokai DSM 15897, version 2.01. It holds 5 reactions and 5 genes.

1. a-galactosidase (stachyose) (STYSGH), EC 3.2.1.22
   H2O + Stachyose <=> D-Galactose + Raffinose  (cytosol)
   Genes: 451640.5.peg.1019
   MetaNetX MNXR35877

2. Raffinose galactohydrolase (RAFGH), EC 3.2.1.22
   H2O + Raffinose => D-Galactose + Sucrose  (cytosol)
   Genes: 451640.5.peg.1019
   MetaNetX MNXR32322

3. sucrose hydrolyzing enzyme (SUCR), EC 3.2.1.26
   H2O + Sucrose => D-Fructose + D-glucose  (cytosol)
   Genes: 451640.5.peg.996
   MetaNetX MNXR93687

4. raffinose hydrolyzing enzyme (RAFH), EC 3.2.1.26
   H2O + Raffinose => D-Fructose + Melibiose  (cytosol)
   Genes: 451640.5.peg.1013 or 451640.5.peg.1018 or 451640.5.peg.4
   MetaNetX MNXR84097

5. a-galactosidase (melibiose) (GALS3), EC 3.2.1.22
   H2O + Melibiose => D-Galactose + D-glucose  (cytosol)
   Genes: 451640.5.peg.1019
   MetaNetX MNXR93706

Genes: 451640.5.peg.1019, 451640.5.peg.1013, 451640.5.peg.1018, 451640.5.peg.4, 451640.5.peg.996